CLasA4_M15 (cristalzucsd/Liberibacter): Reactions with no subsystem
Organism: an organism or community that the file does not name
7 reactions and 8 genes.

- Coenzyme A + Nicotinamide adenine dinucleotide + 2-Oxoglutarate → CO2 + Nicotinamide adenine dinucleotide - reduced + Succinyl-CoA in the cytosol. 2-Oxogluterate dehydrogenase (EC 1.2.1.52, 1.2.4.2, 1.8.1.4), encoded by VBICanLib130745_1002 and VBICanLib130745_1000 and VBICanLib130745_1001.
- H2O + Nicotinamide adenine dinucleotide + Acetaldehyde ⇌ 2 H+ + Nicotinamide adenine dinucleotide - reduced + Acetate in the cytosol. Aldehyde dehydrogenase (acetaldehyde, NAD) (EC 1.2.1.3, 1.2.1.5), no gene assigned.
- CO2 + H2O ⇌ H+ + Bicarbonate in the cytosol. HCO3 equilibration reaction (EC 4.2.1.1), no gene assigned.
- Succinate + Flavin adenine dinucleotide oxidized ⇌ Flavin adenine dinucleotide reduced + Fumarate in the cytosol. Succinate dehydrogenase (EC 1.3.5.1), encoded by (VBICanLib130745_0992) and (VBICanLib130745_0993) and (VBICanLib130745_0991).
- Succinate + Ubiquinone-8 → Fumarate + Ubiquinol-8 in the cytosol. Succinate dehydrogenase (irreversible), encoded by (VBICanLib130745_0992) and (VBICanLib130745_0993).
- ATP + H2O → H+ + ADP + Phosphate in the cytosol. ATP maintenance requirement (EC 3.6.1.15, 3.6.1.3, 3.6.1.5), encoded by VBICanLib130745_0125.
- ATP + Ammonium + Deamino-NAD+ → H+ + Nicotinamide adenine dinucleotide + AMP + Diphosphate in the cytosol. NAD synthase (nh3) (EC 6.3.1.5, 6.3.5.1), encoded by VBICanLib130745_0946.

Genes: VBICanLib130745_1002, VBICanLib130745_1000, VBICanLib130745_1001, VBICanLib130745_0992, VBICanLib130745_0993, VBICanLib130745_0991, VBICanLib130745_0125, VBICanLib130745_0946